Glycerophospholipid metabolism in Faecalibacterium prausnitzii L2 6
Subsystem of AGORA2 Faecalibacterium prausnitzii L2 6, a genome-scale metabolic model of Faecalibacterium prausnitzii L2 6, version 2.01. It holds 139 reactions and 14 genes.

1. 14-methyl-hexa-decanoyl-ACP[acyl-carrier-protein] transferase (AIHPDCOATA), EC 2.3.1.180
   14-methyl-hexa-decanoyl-ACP + CoA <-> acyl carrier protein + fa12coa,Anteiso-C17:0 CoA Anteisoheptadecanoyl-CoA  (cytosol)
   Genes: 718252.3.peg.265

2. 2-methylbutanoyl-CoA[acyl-carrier-protein] transferase (2MBCOATA), EC 2.3.1.180
   2-methylbutanoyl-CoA(4-) + acyl carrier protein <-> 2-methylbutanoyl-ACP,2-methylbutyryl-ACP + CoA  (cytosol)
   Genes: 718252.3.peg.265

3. 12-methyl-tetra-decanoyl-ACP[acyl-carrier-protein] transferase (AIPDCOATA), EC 2.3.1.180
   12-methyl-tetra-decanoyl-ACP + CoA <-> acyl carrier protein + fa4coa,Anteiso-C15:0 CoA Anteisopentadecanoyl-CoA  (cytosol)
   Genes: 718252.3.peg.265

4. 2-methylpropionyl-CoA[acyl-carrier-protein] transferase (IBCOATA), EC 2.3.1.180
   acyl carrier protein + isobutyryl-CoA(4-) <-> 2-methylpropionyl-ACP,isobutyryl-ACP + CoA  (cytosol)
   Genes: 718252.3.peg.265

5. 14-methyl-pentadecanoyl-ACP[acyl-carrier-protein] transferase (IHDCOATA), EC 2.3.1.180
   14-methyl-pentadecanoyl-ACP + CoA <-> acyl carrier protein + fa6coa,Iso-C16:0 CoA Isohexadecanoyl-CoA  (cytosol)
   Genes: 718252.3.peg.265

6. 15-methyl-hexa-decanoyl-ACP[acyl-carrier-protein] transferase (IHPDCOATA), EC 2.3.1.180
   15-methyl-hexa-decanoyl-ACP + CoA <-> acyl carrier protein + fa11coa, Iso-C17:0 CoA Isoheptadecanoyl-CoA  (cytosol)
   Genes: 718252.3.peg.265

7. 13-methyl-tetra-decanoyl-ACP[acyl-carrier-protein] transferase (IPDCOATA), EC 2.3.1.180
   13-methyl-tetra-decanoyl-ACP + CoA <-> acyl carrier protein + fa3coa,Iso-C15:0 CoA Isopentadecanoyl-CoA  (cytosol)
   Genes: 718252.3.peg.265

8. 12-methyl-tridecanoyl-ACP[acyl-carrier-protein] transferase (ITDCOATA), EC 2.3.1.180
   12-methyl-tridecanoyl-ACP + CoA <-> acyl carrier protein + fa1coa,Iso-C14:0 CoA Isotetradecanoyl-CoA  (cytosol)
   Genes: 718252.3.peg.265

9. 3-methylbutanoyl-CoA[acyl-carrier-protein] transferase (IVCOATA), EC 2.3.1.180
   acyl carrier protein + Isovaleryl-CoA <-> 3-methylbutanoyl-ACP,isovaleryl-ACP + CoA  (cytosol)
   Genes: 718252.3.peg.265

10. hexadecanoyl-ACP[acyl-carrier-protein] transferase (PMTCOATA), EC 2.3.1.180
   CoA + Palmitoyl-ACP (n-C16:0ACP) <-> acyl carrier protein + Palmitoyl-CoA (n-C16:0CoA)  (cytosol)
   Genes: 718252.3.peg.265

11. stearyl-ACP[acyl-carrier-protein] transferase (STCOATA), EC 2.3.1.180
   CoA + Octadecanoyl-ACP (n-C18:0ACP) <-> acyl carrier protein + Stearoyl-CoA (n-C18:0CoA)  (cytosol)
   Genes: 718252.3.peg.265

12. tetradecanoyl-ACP[acyl-carrier-protein] transferase (TDCOATA), EC 2.3.1.180
   CoA + Myristoyl-ACP (n-C14:0ACP) <-> acyl carrier protein + Tetradecanoyl-CoA (n-C14:0CoA)  (cytosol)
   Genes: 718252.3.peg.265

13. myristoyl-1-acylglycerol-3-phosphate O-acyltransferase (ACOAAGPAT140), EC 2.3.1.51
   1-tetradecanoyl-sn-glycerol 3-phosphate + Tetradecanoyl-CoA (n-C14:0CoA) -> CoA + 1,2-ditetradecanoyl-sn-glycerol 3-phosphate  (cytosol)
   Genes: 718252.3.peg.1262 or 718252.3.peg.2553

14. CDP-diacylglycerol synthetase (n-C14:0) (DASYN140), EC 2.7.7.41
   CTP + H+ + 1,2-ditetradecanoyl-sn-glycerol 3-phosphate -> CDP-1,2-ditetradecanoylglycerol + Diphosphate  (cytosol)
   Genes: 718252.3.peg.1767

15. Phosphatidylglycerol synthase (n-C14:0) (PGSA140), EC 2.7.8.5
   CDP-1,2-ditetradecanoylglycerol + Glycerol 3-phosphate -> CMP + H+ + Phosphatidylglycerophosphate (ditetradecanoyl, n-C14:0)  (cytosol)
   Genes: 718252.3.peg.2871

16. phosphatidylglycerol phosphate phosphatase (n-C14:0) (PGPP140), EC 3.1.3.27
   H2O + Phosphatidylglycerophosphate (ditetradecanoyl, n-C14:0) -> Phosphatidylglycerol (ditetradecanoyl, n-C14:0) + phosphate  (cytosol)
   Genes: 718252.3.peg.1113

17. myristoyl-cardiolipin synthase (CLPNS140), EC 2.7.8.-
   2 Phosphatidylglycerol (ditetradecanoyl, n-C14:0) <-> cardiolipin (tetratetradecanoyl, n-C14:0) + Glycerol  (cytosol)
   Genes: 718252.3.peg.1729 or 718252.3.peg.2813

18. palmitoyl-cardiolipin synthase (CLPNS160), EC 2.7.8.-
   2 Phosphatidylglycerol (dihexadecanoyl, n-C16:0) <-> cardiolipin (tetrahexadecanoyl, n-C16:0) + Glycerol  (cytosol)
   Genes: 718252.3.peg.1729 or 718252.3.peg.2813

19. stearoyl-cardiolipin synthase (CLPNS180), EC 2.7.8.-
   2 Phosphatidylglycerol (dioctadecanoyl, n-C18:0) <-> cardiolipin (tetraoctadecanoyl, n-C18:0) + Glycerol  (cytosol)
   Genes: 718252.3.peg.1729 or 718252.3.peg.2813

20. anteisopentadecanoyl-cardiolipin synthase (CLPNSAI15), EC 2.7.8.-
   2 Phosphatidylglycerol (12-methyl-tetradecanoyl, anteiso-C15) <-> cardiolipin (12-methyl-tetradecanoyl, anteiso-C15) + Glycerol  (cytosol)
   Genes: 718252.3.peg.1729 or 718252.3.peg.2813

21. anteisoheptadecanoyl-cardiolipin synthase (CLPNSAI17), EC 2.7.8.-
   2 Phosphatidylglycerol (14-methyl-hexadecanoyl, anteiso-C17) <-> cardiolipin (14-methyl-hexadecanoyl, anteiso-C17) + Glycerol  (cytosol)
   Genes: 718252.3.peg.1729 or 718252.3.peg.2813

22. isotetradecanoyl-cardiolipin synthase (CLPNSI14), EC 2.7.8.-
   2 Phosphatidylglycerol (12-methyltridecanoyl, iso-C14) <-> cardiolipin (12-methyl-tridecanoyl, iso-C14) + Glycerol  (cytosol)
   Genes: 718252.3.peg.1729 or 718252.3.peg.2813

23. isopentadecanoyl-cardiolipin synthase (CLPNSI15), EC 2.7.8.-
   2 Phosphatidylglycerol (13-methyltetradecanoyl, iso-C15) <-> cardiolipin (13-methyl-tetradecanoyl, iso-C15) + Glycerol  (cytosol)
   Genes: 718252.3.peg.1729 or 718252.3.peg.2813

24. isohexadecanoyl-cardiolipin synthase (CLPNSI16), EC 2.7.8.-
   2 Phosphatidylglycerol (14-methylpentadecanoyl, iso-C16) <-> cardiolipin (14-methyl-pentadecanoyl, iso-C16) + Glycerol  (cytosol)
   Genes: 718252.3.peg.1729 or 718252.3.peg.2813

25. isoheptadecanoyl-cardiolipin synthase (CLPNSI17), EC 2.7.8.-
   2 Phosphatidylglycerol (15-methyl-hexadecanoyl, iso-C17) <-> cardiolipin (15-methyl-hexadecanoyl, iso-C17) + Glycerol  (cytosol)
   Genes: 718252.3.peg.1729 or 718252.3.peg.2813

26. Glycerol Kinase (GLYK), EC 2.7.1.30
   ATP + Glycerol -> ADP + Glycerol 3-phosphate + H+  (cytosol)
   Genes: 718252.3.peg.3195

27. glycerol-3-phosphate acyltransferase (C12:0) (G3PAT120), EC 2.3.1.15
   Dodecanoyl-ACP (n-C12:0ACP) + Glycerol 3-phosphate -> 1-acyl-sn-glycerol 3-phosphate(2-) + acyl carrier protein  (cytosol)
   Genes: 718252.3.peg.1476

28. 1-tetradecanoyl-sn-glycerol 3-phosphate O-acyltransferase (n-C12:0) (AGPAT120), EC 2.3.1.51
   1-acyl-sn-glycerol 3-phosphate(2-) + Dodecanoyl-ACP (n-C12:0ACP) -> acyl carrier protein + 1,2-didodecanoyl-sn-glycerol 3-phosphate  (cytosol)
   Genes: 718252.3.peg.1262 or 718252.3.peg.2553

29. CDP-diacylglycerol synthetase (n-C12:0) (DASYN120), EC 2.7.7.41
   CTP + H+ + 1,2-didodecanoyl-sn-glycerol 3-phosphate -> CDP-1,2-didodecanoylglycerol + Diphosphate  (cytosol)
   Genes: 718252.3.peg.1767

30. Phosphatidylglycerol synthase (n-C12:0) (PGSA120), EC 2.7.8.5
   CDP-1,2-didodecanoylglycerol + Glycerol 3-phosphate -> CMP + H+ + Phosphatidylglycerophosphate (didodecanoyl, n-C12:0)  (cytosol)
   Genes: 718252.3.peg.2871

31. phosphatidylglycerol phosphate phosphatase (n-C14:0) (PGPP120), EC 3.1.3.27
   H2O + Phosphatidylglycerophosphate (didodecanoyl, n-C12:0) -> Phosphatidylglycerol (didodecanoyl, n-C12:0) + phosphate  (cytosol)
   Genes: 718252.3.peg.1113

32. Lysophospholipase L1 (2-acylglycerophosphotidate, n-C12:0) (LPLIPAL1A120), EC 3.1.1.5
   1-acyl-sn-glycerol 3-phosphate(2-) + H2O -> laurate + Glycerol 3-phosphate + H+  (cytosol)
   Genes: 718252.3.peg.2489

33. glycerol-3-phosphate acyltransferase (C14:0) (G3PAT140), EC 2.3.1.15
   Glycerol 3-phosphate + Myristoyl-ACP (n-C14:0ACP) -> 1-tetradecanoyl-sn-glycerol 3-phosphate + acyl carrier protein  (cytosol)
   Genes: 718252.3.peg.1476

34. 1-tetradecanoyl-sn-glycerol 3-phosphate O-acyltransferase (n-C14:0) (AGPAT140), EC 2.3.1.51
   1-tetradecanoyl-sn-glycerol 3-phosphate + Myristoyl-ACP (n-C14:0ACP) -> acyl carrier protein + 1,2-ditetradecanoyl-sn-glycerol 3-phosphate  (cytosol)
   Genes: 718252.3.peg.1262 or 718252.3.peg.2553

35. Lysophospholipase L1 (2-acylglycerophosphotidate, n-C14:0) (LPLIPAL1A140), EC 3.1.1.5
   1-tetradecanoyl-sn-glycerol 3-phosphate + H2O -> Glycerol 3-phosphate + H+ + tetradecanoate (n-C14:0)  (cytosol)
   Genes: 718252.3.peg.2489

36. glycerol-3-phosphate acyltransferase (C14:1) (G3PAT141), EC 2.3.1.15
   Glycerol 3-phosphate + cis-tetradec-7-enoyl-[acyl-carrier protein] (n-C14:1) -> 1-tetradec-7-enoyl-sn-glycerol 3-phosphate + acyl carrier protein  (cytosol)
   Genes: 718252.3.peg.1476

37. 1-tetradec-7-enoyl-sn-glycerol 3-phosphate O-acyltransferase (n-C14:1) (AGPAT141), EC 2.3.1.51
   1-tetradec-7-enoyl-sn-glycerol 3-phosphate + cis-tetradec-7-enoyl-[acyl-carrier protein] (n-C14:1) -> acyl carrier protein + 1,2-ditetradec-7-enoyl-sn-glycerol 3-phosphate  (cytosol)
   Genes: 718252.3.peg.1262 or 718252.3.peg.2553

38. CDP-diacylglycerol synthetase (n-C14:1) (DASYN141), EC 2.7.7.41
   CTP + H+ + 1,2-ditetradec-7-enoyl-sn-glycerol 3-phosphate -> CDP-1,2-ditetradec-7-enoylglycerol + Diphosphate  (cytosol)
   Genes: 718252.3.peg.1767

39. Phosphatidylglycerol synthase (n-C14:1) (PGSA141), EC 2.7.8.5
   CDP-1,2-ditetradec-7-enoylglycerol + Glycerol 3-phosphate -> CMP + H+ + Phosphatidylglycerophosphate (ditetradec-7-enoyl, n-C14:1)  (cytosol)
   Genes: 718252.3.peg.2871

40. phosphatidylglycerol phosphate phosphatase (n-C14:1) (PGPP141), EC 3.1.3.27
   H2O + Phosphatidylglycerophosphate (ditetradec-7-enoyl, n-C14:1) -> Phosphatidylglycerol (ditetradec-7-enoyl, n-C14:1) + phosphate  (cytosol)
   Genes: 718252.3.peg.1113

41. Lysophospholipase L1 (2-acylglycerophosphotidate, n-C14:1) (LPLIPAL1A141), EC 3.1.1.5
   1-tetradec-7-enoyl-sn-glycerol 3-phosphate + H2O -> Glycerol 3-phosphate + H+ + tetradecenoate (n-C14:1)  (cytosol)
   Genes: 718252.3.peg.2489

42. glycerol-3-phosphate acyltransferase (C16:0) (G3PAT160), EC 2.3.1.15
   Glycerol 3-phosphate + Palmitoyl-ACP (n-C16:0ACP) -> 1-hexadecanoyl-sn-glycerol 3-phosphate + acyl carrier protein  (cytosol)
   Genes: 718252.3.peg.1476

43. palmitoyl-1-acylglycerol-3-phosphate O-acyltransferase (ACOAAGPAT160), EC 2.3.1.51
   1-hexadecanoyl-sn-glycerol 3-phosphate + Palmitoyl-CoA (n-C16:0CoA) -> CoA + 1,2-dihexadecanoyl-sn-glycerol 3-phosphate  (cytosol)
   Genes: 718252.3.peg.1262 or 718252.3.peg.2553

44. CDP-diacylglycerol synthetase (n-C16:0) (DASYN160), EC 2.7.7.41
   CTP + H+ + 1,2-dihexadecanoyl-sn-glycerol 3-phosphate -> CDP-1,2-dihexadecanoylglycerol + Diphosphate  (cytosol)
   Genes: 718252.3.peg.1767

45. Phosphatidylglycerol synthase (n-C16:0) (PGSA160), EC 2.7.8.5
   CDP-1,2-dihexadecanoylglycerol + Glycerol 3-phosphate -> CMP + H+ + Phosphatidylglycerophosphate (dihexadecanoyl, n-C16:0)  (cytosol)
   Genes: 718252.3.peg.2871

46. phosphatidylglycerol phosphate phosphatase (n-C16:0) (PGPP160), EC 3.1.3.27
   H2O + Phosphatidylglycerophosphate (dihexadecanoyl, n-C16:0) -> Phosphatidylglycerol (dihexadecanoyl, n-C16:0) + phosphate  (cytosol)
   Genes: 718252.3.peg.1113

47. 1-hexadecanoyl-sn-glycerol 3-phosphate O-acyltransferase (n-C16:0) (AGPAT160), EC 2.3.1.51
   1-hexadecanoyl-sn-glycerol 3-phosphate + Palmitoyl-ACP (n-C16:0ACP) -> acyl carrier protein + 1,2-dihexadecanoyl-sn-glycerol 3-phosphate  (cytosol)
   Genes: 718252.3.peg.1262 or 718252.3.peg.2553

48. Lysophospholipase L1 (2-acylglycerophosphotidate, n-C16:0) (LPLIPAL1A160), EC 3.1.1.5
   1-hexadecanoyl-sn-glycerol 3-phosphate + H2O -> Glycerol 3-phosphate + H+ + Hexadecanoate (n-C16:0)  (cytosol)
   Genes: 718252.3.peg.2489

49. glycerol-3-phosphate acyltransferase (C16:1) (G3PAT161), EC 2.3.1.15
   Glycerol 3-phosphate + cis-hexadec-9-enoyl-[acyl-carrier protein] (n-C16:1) -> 1-hexadec-9-enoyl-sn-glycerol 3-phosphate + acyl carrier protein  (cytosol)
   Genes: 718252.3.peg.1476

50. 1-hexadec-7-enoyl-sn-glycerol 3-phosphate O-acyltransferase (n-C16:1) (AGPAT161), EC 2.3.1.51
   1-hexadec-9-enoyl-sn-glycerol 3-phosphate + cis-hexadec-9-enoyl-[acyl-carrier protein] (n-C16:1) -> acyl carrier protein + 1,2-dihexadec-9-enoyl-sn-glycerol 3-phosphate  (cytosol)
   Genes: 718252.3.peg.1262 or 718252.3.peg.2553

51. CDP-diacylglycerol synthetase (n-C16:1) (DASYN161), EC 2.7.7.41
   CTP + H+ + 1,2-dihexadec-9-enoyl-sn-glycerol 3-phosphate -> CDP-1,2-dihexadec-9-enoylglycerol + Diphosphate  (cytosol)
   Genes: 718252.3.peg.1767

52. Phosphatidylglycerol synthase (n-C16:1) (PGSA161), EC 2.7.8.5
   CDP-1,2-dihexadec-9-enoylglycerol + Glycerol 3-phosphate -> CMP + H+ + Phosphatidylglycerophosphate (dihexadec-9-enoyl, n-C16:1)  (cytosol)
   Genes: 718252.3.peg.2871

53. phosphatidylglycerol phosphate phosphatase (n-C16:1) (PGPP161), EC 3.1.3.27
   H2O + Phosphatidylglycerophosphate (dihexadec-9-enoyl, n-C16:1) -> Phosphatidylglycerol (dihexadec-9-enoyl, n-C16:1) + phosphate  (cytosol)
   Genes: 718252.3.peg.1113

54. Lysophospholipase L1 (2-acylglycerophosphotidate, n-C16:1) (LPLIPAL1A161), EC 3.1.1.5
   1-hexadec-9-enoyl-sn-glycerol 3-phosphate + H2O -> Glycerol 3-phosphate + H+ + Hexadecenoate (n-C16:1)  (cytosol)
   Genes: 718252.3.peg.2489

55. glycerol-3-phosphate acyltransferase (C18:0) (G3PAT180), EC 2.3.1.15
   Glycerol 3-phosphate + Octadecanoyl-ACP (n-C18:0ACP) -> 1-octadecanoyl-sn-glycerol 3-phosphate + acyl carrier protein  (cytosol)
   Genes: 718252.3.peg.1476

56. stearoyl-1-acylglycerol-3-phosphate O-acyltransferase (ACOAAGPAT180), EC 2.3.1.51
   1-octadecanoyl-sn-glycerol 3-phosphate + Stearoyl-CoA (n-C18:0CoA) -> CoA + 1,2-dioctadecanoyl-sn-glycerol 3-phosphate  (cytosol)
   Genes: 718252.3.peg.1262 or 718252.3.peg.2553

57. CDP-diacylglycerol synthetase (n-C18:0) (DASYN180), EC 2.7.7.41
   CTP + H+ + 1,2-dioctadecanoyl-sn-glycerol 3-phosphate -> CDP-1,2-dioctadecanoylglycerol + Diphosphate  (cytosol)
   Genes: 718252.3.peg.1767

58. Phosphatidylglycerol synthase (n-C18:0) (PGSA180), EC 2.7.8.5
   CDP-1,2-dioctadecanoylglycerol + Glycerol 3-phosphate -> CMP + H+ + Phosphatidylglycerophosphate (dioctadecanoyl, n-C18:0)  (cytosol)
   Genes: 718252.3.peg.2871

59. phosphatidylglycerol phosphate phosphatase (n-C18:0) (PGPP180), EC 3.1.3.27
   H2O + Phosphatidylglycerophosphate (dioctadecanoyl, n-C18:0) -> Phosphatidylglycerol (dioctadecanoyl, n-C18:0) + phosphate  (cytosol)
   Genes: 718252.3.peg.1113

60. 1-octadecanoyl-sn-glycerol 3-phosphate O-acyltransferase (n-C18:0) (AGPAT180), EC 2.3.1.51
   1-octadecanoyl-sn-glycerol 3-phosphate + Octadecanoyl-ACP (n-C18:0ACP) -> acyl carrier protein + 1,2-dioctadecanoyl-sn-glycerol 3-phosphate  (cytosol)
   Genes: 718252.3.peg.1262 or 718252.3.peg.2553

61. Lysophospholipase L1 (2-acylglycerophosphotidate, n-C18:0) (LPLIPAL1A180), EC 3.1.1.5
   1-octadecanoyl-sn-glycerol 3-phosphate + H2O -> Glycerol 3-phosphate + H+ + octadecanoate (n-C18:0)  (cytosol)
   Genes: 718252.3.peg.2489

62. glycerol-3-phosphate acyltransferase (C18:1) (G3PAT181), EC 2.3.1.15
   Glycerol 3-phosphate + cis-octadec-11-enoyl-[acyl-carrier protein] (n-C18:1) -> 1-octadec-11-enoyl-sn-glycerol 3-phosphate + acyl carrier protein  (cytosol)
   Genes: 718252.3.peg.1476

63. 1-octadec-7-enoyl-sn-glycerol 3-phosphate O-acyltransferase (n-C18:1) (AGPAT181), EC 2.3.1.51
   1-octadec-11-enoyl-sn-glycerol 3-phosphate + cis-octadec-11-enoyl-[acyl-carrier protein] (n-C18:1) -> acyl carrier protein + 1,2-dioctadec-11-enoyl-sn-glycerol 3-phosphate  (cytosol)
   Genes: 718252.3.peg.1262 or 718252.3.peg.2553

64. CDP-diacylglycerol synthetase (n-C18:1) (DASYN181), EC 2.7.7.41
   CTP + H+ + 1,2-dioctadec-11-enoyl-sn-glycerol 3-phosphate -> CDP-1,2-dioctadec-11-enoylglycerol + Diphosphate  (cytosol)
   Genes: 718252.3.peg.1767

65. Phosphatidylglycerol synthase (n-C18:1) (PGSA181), EC 2.7.8.5
   CDP-1,2-dioctadec-11-enoylglycerol + Glycerol 3-phosphate -> CMP + H+ + Phosphatidylglycerophosphate (dioctadec-11-enoyl, n-C18:1)  (cytosol)
   Genes: 718252.3.peg.2871

66. phosphatidylglycerol phosphate phosphatase (n-C18:1) (PGPP181), EC 3.1.3.27
   H2O + Phosphatidylglycerophosphate (dioctadec-11-enoyl, n-C18:1) -> Phosphatidylglycerol (dioctadec-11-enoyl, n-C18:1) + phosphate  (cytosol)
   Genes: 718252.3.peg.1113

67. Lysophospholipase L1 (2-acylglycerophosphotidate, n-C18:1) (LPLIPAL1A181), EC 3.1.1.5
   1-octadec-11-enoyl-sn-glycerol 3-phosphate + H2O -> Glycerol 3-phosphate + H+ + octadecenoate (n-C18:1)  (cytosol)
   Genes: 718252.3.peg.2489

68. anteisopentadecanoyl-glycerol-3-phosphate O-acyltransferase (G3PATAI15), EC 2.3.1.15
   fa4coa,Anteiso-C15:0 CoA Anteisopentadecanoyl-CoA + Glycerol 3-phosphate + H+ -> 1-anteisopentadecanoyl-sn-glycerol 3-phosphate (12-methyl-tetradecanoyl, anteiso-C15) + CoA  (cytosol)
   Genes: 718252.3.peg.1476

69. anteisopentadecanoyl-1-acylglycerol-3-phosphate O-acyltransferase (ACOAAGPATAI15), EC 2.3.1.51
   1-anteisopentadecanoyl-sn-glycerol 3-phosphate (12-methyl-tetradecanoyl, anteiso-C15) + fa4coa,Anteiso-C15:0 CoA Anteisopentadecanoyl-CoA -> CoA + H+ + 1,2-dianteisopentadecanoyl-sn-glycerol 3-phosphate (12-methyl-tetradecanoyl, anteiso-C15)  (cytosol)
   Genes: 718252.3.peg.1262 or 718252.3.peg.2553

70. anteisopentadecanoyl-phosphatidate cytidylyltransferase (DASYNAI15), EC 2.7.7.41
   CTP + H+ + 1,2-dianteisopentadecanoyl-sn-glycerol 3-phosphate (12-methyl-tetradecanoyl, anteiso-C15) -> CDP-1,2-dianteisopentadecanoylglycerol (12-methyl-tetradecanoyl, anteiso-C15) + Diphosphate  (cytosol)
   Genes: 718252.3.peg.1767

71. anteisopentadecanoyl-CDPdiacylglycerolsn-glycerol-3-phosphate 3-phosphatidyltransferase (PGSAAI15), EC 2.7.8.5
   CDP-1,2-dianteisopentadecanoylglycerol (12-methyl-tetradecanoyl, anteiso-C15) + Glycerol 3-phosphate -> CMP + H+ + Phosphatidylglycerophosphate (12-methyl-tetradecanoyl, anteiso-C15)  (cytosol)
   Genes: 718252.3.peg.2871

72. anteisopentadecanoyl-Phosphatidylglycerophosphate phosphohydrolase (PGPPAI15), EC 3.1.3.27
   H2O + Phosphatidylglycerophosphate (12-methyl-tetradecanoyl, anteiso-C15) -> Phosphatidylglycerol (12-methyl-tetradecanoyl, anteiso-C15) + phosphate  (cytosol)
   Genes: 718252.3.peg.1113

73. anteisoheptadecanoyl-glycerol-3-phosphate O-acyltransferase (G3PATAI17), EC 2.3.1.15
   fa12coa,Anteiso-C17:0 CoA Anteisoheptadecanoyl-CoA + Glycerol 3-phosphate -> 1-anteisoheptadecanoyl-sn-glycerol 3-phosphate (14-methyl-hexadecanoyl, anteiso-C17) + CoA  (cytosol)
   Genes: 718252.3.peg.1476

74. anteisoheptadecanoyl-1-acylglycerol-3-phosphate O-acyltransferase (ACOAAGPATAI17), EC 2.3.1.51
   1-anteisoheptadecanoyl-sn-glycerol 3-phosphate (14-methyl-hexadecanoyl, anteiso-C17) + fa12coa,Anteiso-C17:0 CoA Anteisoheptadecanoyl-CoA -> CoA + 1,2-dianteisoheptadecanoyl-sn-glycerol 3-phosphate (14-methyl-hexadecanoyl, anteiso-C17)  (cytosol)
   Genes: 718252.3.peg.1262 or 718252.3.peg.2553

75. anteisoheptadecanoyl-phosphatidate cytidylyltransferase (DASYNAI17), EC 2.7.7.41
   CTP + H+ + 1,2-dianteisoheptadecanoyl-sn-glycerol 3-phosphate (14-methyl-hexadecanoyl, anteiso-C17) -> CDP-1,2-dianteisoheptadecanoylglycerol (14-methyl-hexadecanoyl, anteiso-C17) + Diphosphate  (cytosol)
   Genes: 718252.3.peg.1767

76. anteisoheptadecanoyl-CDPdiacylglycerolsn-glycerol-3-phosphate 3-phosphatidyltransferase (PGSAAI17), EC 2.7.8.5
   CDP-1,2-dianteisoheptadecanoylglycerol (14-methyl-hexadecanoyl, anteiso-C17) + Glycerol 3-phosphate -> CMP + H+ + Phosphatidylglycerophosphate (14-methyl-hexadecanoyl, anteiso-C17)  (cytosol)
   Genes: 718252.3.peg.2871

77. anteisoheptadecanoyl-Phosphatidylglycerophosphate phosphohydrolase (PGPPAI17), EC 3.1.3.27
   H2O + Phosphatidylglycerophosphate (14-methyl-hexadecanoyl, anteiso-C17) -> Phosphatidylglycerol (14-methyl-hexadecanoyl, anteiso-C17) + phosphate  (cytosol)
   Genes: 718252.3.peg.1113

78. isotetradecanoyl-glycerol-3-phosphate O-acyltransferase (G3PATI14), EC 2.3.1.15
   Glycerol 3-phosphate + H+ + fa1coa,Iso-C14:0 CoA Isotetradecanoyl-CoA -> 1-isotetradecanoyl-sn-glycerol 3-phosphate (12-methyl-tridecanoyl, iso-C14) + CoA  (cytosol)
   Genes: 718252.3.peg.1476

79. isotetradecanoyl-1-acylglycerol-3-phosphate O-acyltransferase (ACOAAGPATI14), EC 2.3.1.51
   1-isotetradecanoyl-sn-glycerol 3-phosphate (12-methyl-tridecanoyl, iso-C14) + fa1coa,Iso-C14:0 CoA Isotetradecanoyl-CoA -> CoA + H+ + 1,2-diisotetradecanoyl-sn-glycerol 3-phosphate (12-methyl-tridecanoyl, iso-C14)  (cytosol)
   Genes: 718252.3.peg.1262 or 718252.3.peg.2553

80. isotetradecanoyl-phosphatidate cytidylyltransferase (DASYNI14), EC 2.7.7.41
   CTP + H+ + 1,2-diisotetradecanoyl-sn-glycerol 3-phosphate (12-methyl-tridecanoyl, iso-C14) -> CDP-1,2-diisotetradecanoylglycerol (12-methyl-tridecanoyl, iso-C14) + Diphosphate  (cytosol)
   Genes: 718252.3.peg.1767

81. isotetradecanoyl-CDPdiacylglycerolsn-glycerol-3-phosphate 3-phosphatidyltransferase (PGSAI14), EC 2.7.8.5
   CDP-1,2-diisotetradecanoylglycerol (12-methyl-tridecanoyl, iso-C14) + Glycerol 3-phosphate -> CMP + H+ + Phosphatidylglycerophosphate (12-methyltridecanoyl, iso-C14)  (cytosol)
   Genes: 718252.3.peg.2871

82. isotetradecanoyl-Phosphatidylglycerophosphate phosphohydrolase (PGPPI14), EC 3.1.3.27
   H2O + Phosphatidylglycerophosphate (12-methyltridecanoyl, iso-C14) -> Phosphatidylglycerol (12-methyltridecanoyl, iso-C14) + phosphate  (cytosol)
   Genes: 718252.3.peg.1113

83. isopentadecanoyl-glycerol-3-phosphate O-acyltransferase (G3PATI15), EC 2.3.1.15
   Glycerol 3-phosphate + H+ + fa3coa,Iso-C15:0 CoA Isopentadecanoyl-CoA -> 1-isopentadecanoyl-sn-glycerol 3-phosphate (13-methyl-tetradecanoyl, iso-C15) + CoA  (cytosol)
   Genes: 718252.3.peg.1476

84. isopentadecanoyl-1-acylglycerol-3-phosphate O-acyltransferase (ACOAAGPATI15), EC 2.3.1.51
   1-isopentadecanoyl-sn-glycerol 3-phosphate (13-methyl-tetradecanoyl, iso-C15) + fa3coa,Iso-C15:0 CoA Isopentadecanoyl-CoA -> CoA + H+ + 1,2-diisopentadecanoyl-sn-glycerol 3-phosphate (13-methyl-tetradecanoyl, iso-C15)  (cytosol)
   Genes: 718252.3.peg.1262 or 718252.3.peg.2553

85. isopentadecanoyl-phosphatidate cytidylyltransferase (DASYNI15), EC 2.7.7.41
   CTP + H+ + 1,2-diisopentadecanoyl-sn-glycerol 3-phosphate (13-methyl-tetradecanoyl, iso-C15) -> CDP-1,2-diisopentadecanoylglycerol (13-methyl-tetradecanoyl, iso-C15) + Diphosphate  (cytosol)
   Genes: 718252.3.peg.1767

86. isopentadecanoyl-CDPdiacylglycerolsn-glycerol-3-phosphate 3-phosphatidyltransferase (PGSAI15), EC 2.7.8.5
   CDP-1,2-diisopentadecanoylglycerol (13-methyl-tetradecanoyl, iso-C15) + Glycerol 3-phosphate -> CMP + H+ + Phosphatidylglycerophosphate (13-methyltetradecanoyl, iso-C15)  (cytosol)
   Genes: 718252.3.peg.2871

87. isopentadecanoyl-Phosphatidylglycerophosphate phosphohydrolase (PGPPI15), EC 3.1.3.27
   H2O + Phosphatidylglycerophosphate (13-methyltetradecanoyl, iso-C15) -> Phosphatidylglycerol (13-methyltetradecanoyl, iso-C15) + phosphate  (cytosol)
   Genes: 718252.3.peg.1113

88. isohexadecanoyl-glycerol-3-phosphate O-acyltransferase (G3PATI16), EC 2.3.1.15
   Glycerol 3-phosphate + H+ + fa6coa,Iso-C16:0 CoA Isohexadecanoyl-CoA -> 1-isohexadecanoyl-sn-glycerol 3-phosphate (14-methyl-pentadecanoyl, iso-C16) + CoA  (cytosol)
   Genes: 718252.3.peg.1476

89. isohexadecanoyl-1-acylglycerol-3-phosphate O-acyltransferase (ACOAAGPATI16), EC 2.3.1.51
   1-isohexadecanoyl-sn-glycerol 3-phosphate (14-methyl-pentadecanoyl, iso-C16) + fa6coa,Iso-C16:0 CoA Isohexadecanoyl-CoA -> CoA + H+ + 1,2-diisohexadecanoyl-sn-glycerol 3-phosphate (14-methyl-pentadecanoyl, iso-C16)  (cytosol)
   Genes: 718252.3.peg.1262 or 718252.3.peg.2553

90. isohexadecanoyl-phosphatidate cytidylyltransferase (DASYNI16), EC 2.7.7.41
   CTP + H+ + 1,2-diisohexadecanoyl-sn-glycerol 3-phosphate (14-methyl-pentadecanoyl, iso-C16) -> CDP-1,2-diisohexadecanoylglycerol (14-methyl-pentadecanoyl, iso-C16) + Diphosphate  (cytosol)
   Genes: 718252.3.peg.1767

91. isohexadecanoyl-CDPdiacylglycerolsn-glycerol-3-phosphate 3-phosphatidyltransferase (PGSAI16), EC 2.7.8.5
   CDP-1,2-diisohexadecanoylglycerol (14-methyl-pentadecanoyl, iso-C16) + Glycerol 3-phosphate -> CMP + H+ + Phosphatidylglycerophosphate (14-methylpentadecanoyl, iso-C16)  (cytosol)
   Genes: 718252.3.peg.2871

92. isohexadecanoyl-Phosphatidylglycerophosphate phosphohydrolase (PGPPI16), EC 3.1.3.27
   H2O + Phosphatidylglycerophosphate (14-methylpentadecanoyl, iso-C16) -> Phosphatidylglycerol (14-methylpentadecanoyl, iso-C16) + phosphate  (cytosol)
   Genes: 718252.3.peg.1113

93. isoheptadecanoyl-glycerol-3-phosphate O-acyltransferase (G3PATI17), EC 2.3.1.15
   Glycerol 3-phosphate + fa11coa, Iso-C17:0 CoA Isoheptadecanoyl-CoA -> 1-isoheptadecanoyl-sn-glycerol 3-phosphate (15-methyl-hexadecanoyl, iso-C17) + CoA  (cytosol)
   Genes: 718252.3.peg.1476

94. isoheptadecanoyl-1-acylglycerol-3-phosphate O-acyltransferase (ACOAAGPATI17), EC 2.3.1.51
   1-isoheptadecanoyl-sn-glycerol 3-phosphate (15-methyl-hexadecanoyl, iso-C17) + fa11coa, Iso-C17:0 CoA Isoheptadecanoyl-CoA -> CoA + 1,2-diisoheptadecanoyl-sn-glycerol 3-phosphate (15-methyl-hexadecanoyl, iso-C17)  (cytosol)
   Genes: 718252.3.peg.1262 or 718252.3.peg.2553

95. isoheptadecanoyl-phosphatidate cytidylyltransferase (DASYNI17), EC 2.7.7.41
   CTP + H+ + 1,2-diisoheptadecanoyl-sn-glycerol 3-phosphate (15-methyl-hexadecanoyl, iso-C17) -> CDP-1,2-diisoheptadecanoylglycerol (15-methyl-hexadecanoyl, iso-C17) + Diphosphate  (cytosol)
   Genes: 718252.3.peg.1767

96. isoheptadecanoyl-CDPdiacylglycerolsn-glycerol-3-phosphate 3-phosphatidyltransferase (PGSAI17), EC 2.7.8.5
   CDP-1,2-diisoheptadecanoylglycerol (15-methyl-hexadecanoyl, iso-C17) + Glycerol 3-phosphate -> CMP + H+ + Phosphatidylglycerophosphate (15-methyl-hexadecanoyl, iso-C17)  (cytosol)
   Genes: 718252.3.peg.2871

97. isoheptadecanoyl-Phosphatidylglycerophosphate phosphohydrolase (PGPPI17), EC 3.1.3.27
   H2O + Phosphatidylglycerophosphate (15-methyl-hexadecanoyl, iso-C17) -> Phosphatidylglycerol (15-methyl-hexadecanoyl, iso-C17) + phosphate  (cytosol)
   Genes: 718252.3.peg.1113

98. glycerol-3-phosphate cytidylyltransferase (G3PCT), EC 2.7.7.39
   CTP + Glycerol 3-phosphate + H+ -> CDPglycerol + Diphosphate  (cytosol)

99. Glycerol-3-Phosphate Dehydrogenase (NAD) (G3PD1), EC 1.1.1.94
   Glycerol 3-phosphate + NAD+ <-> Dihydroxyacetone phosphate + H+ + NADH  (cytosol)
   Genes: 718252.3.peg.1097

100. Alkaline Phosphatase (ALKP), EC 3.1.3.1
   Dihydroxyacetone phosphate + H2O -> glycerone + phosphate  (cytosol)
   Genes: 718252.3.peg.642

101. glycerol-3-phosphate dehydrogenase (NADP) (G3PD2), EC 1.1.1.94
   Glycerol 3-phosphate + NADP+ -> Dihydroxyacetone phosphate + H+ + NADPH  (cytosol)
   Genes: 718252.3.peg.1097

102. Glycerophosphodiester Phosphodiesterase (Glycerophosphocholine) (GPDDA1), EC 3.1.4.2, 3.1.4.46
   sn-Glycero-3-phosphocholine + H2O -> Choline + Glycerol 3-phosphate + H+  (cytosol)
   Genes: 718252.3.peg.719

103. Lysophospholipase L1 (2-acylglycerophosphoethanolamine, n-C12:0) (LPLIPAL1E120), EC 3.1.1.5
   1-Acyl-sn-glycero-3-phosphoethanolamine (n-C12:0) + H2O -> laurate + sn-Glycero-3-phosphoethanolamine + H+  (cytosol)
   Genes: 718252.3.peg.2489

104. Glycerophosphodiester phosphodiesterase (Glycerophosphoethanolamine) (GPDDA2), EC 3.1.4.46
   sn-Glycero-3-phosphoethanolamine + H2O -> Ethanolamine + Glycerol 3-phosphate + H+  (cytosol)
   Genes: 718252.3.peg.719

105. Lysophospholipase L1 (2-acylglycerophosphoethanolamine, n-C14:0) (LPLIPAL1E140), EC 3.1.1.5
   1-Acyl-sn-glycero-3-phosphoethanolamine (n-C14:0) + H2O -> sn-Glycero-3-phosphoethanolamine + H+ + tetradecanoate (n-C14:0)  (cytosol)
   Genes: 718252.3.peg.2489

106. Lysophospholipase L1 (2-acylglycerophosphoethanolamine, n-C14:1) (LPLIPAL1E141), EC 3.1.1.5
   1-Acyl-sn-glycero-3-phosphoethanolamine (n-C14:1) + H2O -> sn-Glycero-3-phosphoethanolamine + H+ + tetradecenoate (n-C14:1)  (cytosol)
   Genes: 718252.3.peg.2489

107. Lysophospholipase L1 (2-acylglycerophosphoethanolamine, n-C16:0) (LPLIPAL1E160), EC 3.1.1.5
   1-Acyl-sn-glycero-3-phosphoethanolamine (n-C16:0) + H2O -> sn-Glycero-3-phosphoethanolamine + H+ + Hexadecanoate (n-C16:0)  (cytosol)
   Genes: 718252.3.peg.2489

108. Lysophospholipase L1 (2-acylglycerophosphoethanolamine, n-C16:1) (LPLIPAL1E161), EC 3.1.1.5
   1-Acyl-sn-glycero-3-phosphoethanolamine (n-C16:1) + H2O -> sn-Glycero-3-phosphoethanolamine + H+ + Hexadecenoate (n-C16:1)  (cytosol)
   Genes: 718252.3.peg.2489

109. Lysophospholipase L1 (2-acylglycerophosphoethanolamine, n-C18:0) (LPLIPAL1E180), EC 3.1.1.5
   1-Acyl-sn-glycero-3-phosphoethanolamine (n-C18:0) + H2O -> sn-Glycero-3-phosphoethanolamine + H+ + octadecanoate (n-C18:0)  (cytosol)
   Genes: 718252.3.peg.2489

110. Lysophospholipase L1 (2-acylglycerophosphoethanolamine, n-C18:1) (LPLIPAL1E181), EC 3.1.1.5
   1-Acyl-sn-glycero-3-phosphoethanolamine (n-C18:1) + H2O -> sn-Glycero-3-phosphoethanolamine + H+ + octadecenoate (n-C18:1)  (cytosol)
   Genes: 718252.3.peg.2489

111. Lysophospholipase L1 (2-acylglycerophosphoglycerol, n-C12:0) (LPLIPAL1G120), EC 3.1.1.5
   1-Acyl-sn-glycero-3-phosphoglycerol (n-C12:0) + H2O -> laurate + Glycerophosphoglycerol + H+  (cytosol)
   Genes: 718252.3.peg.2489

112. Glycerophosphodiester phosphodiesterase (Glycerophosphoglycerol) (GPDDA4), EC 3.1.4.46
   Glycerophosphoglycerol + H2O -> Glycerol 3-phosphate + Glycerol + H+  (cytosol)
   Genes: 718252.3.peg.719

113. Lysophospholipase L1 (2-acylglycerophosphoglycerol, n-C14:0) (LPLIPAL1G140), EC 3.1.1.5
   1-Acyl-sn-glycero-3-phosphoglycerol (n-C14:0) + H2O -> Glycerophosphoglycerol + H+ + tetradecanoate (n-C14:0)  (cytosol)
   Genes: 718252.3.peg.2489

114. Lysophospholipase L1 (2-acylglycerophosphoglycerol, n-C14:1) (LPLIPAL1G141), EC 3.1.1.5
   1-Acyl-sn-glycero-3-phosphoglycerol (n-C14:1) + H2O -> Glycerophosphoglycerol + H+ + tetradecenoate (n-C14:1)  (cytosol)
   Genes: 718252.3.peg.2489

115. Lysophospholipase L1 (2-acylglycerophosphoglycerol, n-C16:0) (LPLIPAL1G160), EC 3.1.1.5
   1-Acyl-sn-glycero-3-phosphoglycerol (n-C16:0) + H2O -> Glycerophosphoglycerol + H+ + Hexadecanoate (n-C16:0)  (cytosol)
   Genes: 718252.3.peg.2489

116. Lysophospholipase L1 (2-acylglycerophosphoglycerol, n-C16:1) (LPLIPAL1G161), EC 3.1.1.5
   1-Acyl-sn-glycero-3-phosphoglycerol (n-C16:1) + H2O -> Glycerophosphoglycerol + H+ + Hexadecenoate (n-C16:1)  (cytosol)
   Genes: 718252.3.peg.2489

117. Lysophospholipase L1 (2-acylglycerophosphoglycerol, n-C18:0) (LPLIPAL1G180), EC 3.1.1.5
   1-Acyl-sn-glycero-3-phosphoglycerol (n-C18:0) + H2O -> Glycerophosphoglycerol + H+ + octadecanoate (n-C18:0)  (cytosol)
   Genes: 718252.3.peg.2489

118. Lysophospholipase L1 (2-acylglycerophosphoglycerol, n-C18:1) (LPLIPAL1G181), EC 3.1.1.5
   1-Acyl-sn-glycero-3-phosphoglycerol (n-C18:1) + H2O -> Glycerophosphoglycerol + H+ + octadecenoate (n-C18:1)  (cytosol)
   Genes: 718252.3.peg.2489

119. Lysophospholipase L2 (2-acylglycerophosphotidate, n-C12:0) (LPLIPAL2A120), EC 3.1.1.5
   2-dodecanoyl-sn-glycerol 3-phosphate + H2O -> laurate + Glycerol 3-phosphate + 2 H+  (cytosol)
   Genes: 718252.3.peg.2489

120. Lysophospholipase L2 (2-acylglycerophosphotidate, n-C14:0) (LPLIPAL2A140), EC 3.1.1.5
   2-tetradecanoyl-sn-glycerol 3-phosphate + H2O -> Glycerol 3-phosphate + 2 H+ + tetradecanoate (n-C14:0)  (cytosol)
   Genes: 718252.3.peg.2489

121. Lysophospholipase L2 (2-acylglycerophosphotidate, n-C14:1) (LPLIPAL2A141), EC 3.1.1.5
   2-tetradec-7-enoyl-sn-glycerol 3-phosphate + H2O -> Glycerol 3-phosphate + 2 H+ + tetradecenoate (n-C14:1)  (cytosol)
   Genes: 718252.3.peg.2489

122. Lysophospholipase L2 (2-acylglycerophosphotidate, n-C16:0) (LPLIPAL2A160), EC 3.1.1.5
   2-hexadecanoyl-sn-glycerol 3-phosphate + H2O -> Glycerol 3-phosphate + 2 H+ + Hexadecanoate (n-C16:0)  (cytosol)
   Genes: 718252.3.peg.2489

123. Lysophospholipase L2 (2-acylglycerophosphotidate, n-C16:1) (LPLIPAL2A161), EC 3.1.1.5
   2-hexadec-9-enoyl-sn-glycerol 3-phosphate + H2O -> Glycerol 3-phosphate + 2 H+ + Hexadecenoate (n-C16:1)  (cytosol)
   Genes: 718252.3.peg.2489

124. Lysophospholipase L2 (2-acylglycerophosphotidate, n-C18:0) (LPLIPAL2A180), EC 3.1.1.5
   2-octadecanoyl-sn-glycerol 3-phosphate + H2O -> Glycerol 3-phosphate + 2 H+ + octadecanoate (n-C18:0)  (cytosol)
   Genes: 718252.3.peg.2489

125. Lysophospholipase L2 (2-acylglycerophosphotidate, n-C18:1) (LPLIPAL2A181), EC 3.1.1.5
   2-octadec-11-enoyl-sn-glycerol 3-phosphate + H2O -> Glycerol 3-phosphate + 2 H+ + octadecenoate (n-C18:1)  (cytosol)
   Genes: 718252.3.peg.2489

126. Lysophospholipase L2 (2-acylglycerophosphoethanolamine, n-C12:0) (LPLIPAL2E120), EC 3.1.1.5
   2-Acyl-sn-glycero-3-phosphoethanolamine (n-C12:0) + H2O -> laurate + sn-Glycero-3-phosphoethanolamine + H+  (cytosol)
   Genes: 718252.3.peg.2489

127. Lysophospholipase L2 (2-acylglycerophosphoethanolamine, n-C14:0) (LPLIPAL2E140), EC 3.1.1.5
   2-Acyl-sn-glycero-3-phosphoethanolamine (n-C14:0) + H2O -> sn-Glycero-3-phosphoethanolamine + H+ + tetradecanoate (n-C14:0)  (cytosol)
   Genes: 718252.3.peg.2489

128. Lysophospholipase L2 (2-acylglycerophosphoethanolamine, n-C14:1) (LPLIPAL2E141), EC 3.1.1.5
   2-Acyl-sn-glycero-3-phosphoethanolamine (n-C14:1) + H2O -> sn-Glycero-3-phosphoethanolamine + H+ + tetradecenoate (n-C14:1)  (cytosol)
   Genes: 718252.3.peg.2489

129. Lysophospholipase L2 (2-acylglycerophosphoethanolamine, n-C16:0) (LPLIPAL2E160), EC 3.1.1.5
   2-Acyl-sn-glycero-3-phosphoethanolamine (n-C16:0) + H2O -> sn-Glycero-3-phosphoethanolamine + H+ + Hexadecanoate (n-C16:0)  (cytosol)
   Genes: 718252.3.peg.2489

130. Lysophospholipase L2 (2-acylglycerophosphoethanolamine, n-C16:1) (LPLIPAL2E161), EC 3.1.1.5
   2-Acyl-sn-glycero-3-phosphoethanolamine (n-C16:1) + H2O -> sn-Glycero-3-phosphoethanolamine + H+ + Hexadecenoate (n-C16:1)  (cytosol)
   Genes: 718252.3.peg.2489

131. Lysophospholipase L2 (2-acylglycerophosphoethanolamine, n-C18:0) (LPLIPAL2E180), EC 3.1.1.5
   2-Acyl-sn-glycero-3-phosphoethanolamine (n-C18:0) + H2O -> sn-Glycero-3-phosphoethanolamine + H+ + octadecanoate (n-C18:0)  (cytosol)
   Genes: 718252.3.peg.2489

132. Lysophospholipase L2 (2-acylglycerophosphoethanolamine, n-C18:1) (LPLIPAL2E181), EC 3.1.1.5
   2-Acyl-sn-glycero-3-phosphoethanolamine (n-C18:1) + H2O -> sn-Glycero-3-phosphoethanolamine + H+ + octadecenoate (n-C18:1)  (cytosol)
   Genes: 718252.3.peg.2489

133. Lysophospholipase L2 (2-acylglycerophosphoglycerol, n-C12:0) (LPLIPAL2G120), EC 3.1.1.5
   2-Acyl-sn-glycero-3-phosphoglycerol (n-C12:0) + H2O -> laurate + Glycerophosphoglycerol + H+  (cytosol)
   Genes: 718252.3.peg.2489

134. Lysophospholipase L2 (2-acylglycerophosphoglycerol, n-C14:0) (LPLIPAL2G140), EC 3.1.1.5
   2-Acyl-sn-glycero-3-phosphoglycerol (n-C14:0) + H2O -> Glycerophosphoglycerol + H+ + tetradecanoate (n-C14:0)  (cytosol)
   Genes: 718252.3.peg.2489

135. Lysophospholipase L2 (2-acylglycerophosphoglycerol, n-C14:1) (LPLIPAL2G141), EC 3.1.1.5
   2-Acyl-sn-glycero-3-phosphoglycerol (n-C14:1) + H2O -> Glycerophosphoglycerol + H+ + tetradecenoate (n-C14:1)  (cytosol)
   Genes: 718252.3.peg.2489

136. Lysophospholipase L2 (2-acylglycerophosphoglycerol, n-C16:0) (LPLIPAL2G160), EC 3.1.1.5
   2-Acyl-sn-glycero-3-phosphoglycerol (n-C16:0) + H2O -> Glycerophosphoglycerol + H+ + Hexadecanoate (n-C16:0)  (cytosol)
   Genes: 718252.3.peg.2489

137. Lysophospholipase L2 (2-acylglycerophosphoglycerol, n-C16:1) (LPLIPAL2G161), EC 3.1.1.5
   2-Acyl-sn-glycero-3-phosphoglycerol (n-C16:1) + H2O -> Glycerophosphoglycerol + H+ + Hexadecenoate (n-C16:1)  (cytosol)
   Genes: 718252.3.peg.2489

138. Lysophospholipase L2 (2-acylglycerophosphoglycerol, n-C18:0) (LPLIPAL2G180), EC 3.1.1.5
   2-Acyl-sn-glycero-3-phosphoglycerol (n-C18:0) + H2O -> Glycerophosphoglycerol + H+ + octadecanoate (n-C18:0)  (cytosol)
   Genes: 718252.3.peg.2489

139. Lysophospholipase L2 (2-acylglycerophosphoglycerol, n-C18:1) (LPLIPAL2G181), EC 3.1.1.5
   2-Acyl-sn-glycero-3-phosphoglycerol (n-C18:1) + H2O -> Glycerophosphoglycerol + H+ + octadecenoate (n-C18:1)  (cytosol)
   Genes: 718252.3.peg.2489